Alternate Carbon and Nitrogen source, D Amino acids Metabolism in an organism or community that the file does not name
Subsystem of SRR9220450.asm1 (Gibbons-Lab/2021_microbiome_course_data), a genome-scale metabolic model of an organism or community that the file does not name. It holds 9 reactions and 2 genes.
The model file names no subsystems; reactions are grouped by the subsystem or pathway that their identifiers have in BiGG, VMH, KEGG or MetaCyc, so a group may be only a fragment of its pathway.

1. D Amino acid dehydrogenase  val D
   Flavin adenine dinucleotide oxidized + H2O + D Valine + 2 H+ → 3-Methyl-2-oxobutanoate + Flavin adenine dinucleotide reduced + Ammonium  (cytosol)
   Genes: k141_34_17

2. D Amino acid dehydrogenase  arg D
   D-Arginine + Flavin adenine dinucleotide oxidized + H2O → 2-Oxoarginine + Flavin adenine dinucleotide reduced + Ammonium  (cytosol)
   Genes: k141_34_17

3. D Amino acid dehydrogenase  orn D
   Flavin adenine dinucleotide oxidized + H2O + D-Ornithine → 5-Amino-2-oxopentanoate + Flavin adenine dinucleotide reduced + Ammonium  (cytosol)
   Genes: k141_34_17

4. D Amino acid dehydrogenase  pro D
   Flavin adenine dinucleotide oxidized + D-Proline → 1-Pyrroline-2-carboxylate + Flavin adenine dinucleotide reduced  (cytosol)
   Genes: k141_34_17

5. Delta1 piperideine 2 carboxylate reductase
   1-Pyrroline-2-carboxylate + 2 H+ + Nicotinamide adenine dinucleotide phosphate - reduced → Nicotinamide adenine dinucleotide phosphate + L-Proline  (cytosol)

6. D Amino acid dehydrogenase  ser D
   Flavin adenine dinucleotide oxidized + H2O + D-Serine → Flavin adenine dinucleotide reduced + Hydroxypyruvate + Ammonium  (cytosol)
   Genes: k141_34_17

7. Cysteine racemase
   L-Cysteine ⇌ D-Cysteine  (cytosol)
   Genes: k141_109_47

8. Methionine racemase
   L-Methionine ⇌ D-Methionine  (cytosol)
   Genes: k141_109_47

9. D Amino acid dehydrogenase  D met
   Flavin adenine dinucleotide oxidized + H2O + D-Methionine → 2-keto-4-methylthiobutyrate + Flavin adenine dinucleotide reduced + Ammonium  (cytosol)
   Genes: k141_34_17